# Citrate cycle (TCA cycle) - Escherichia coli O103:H2 12009 (EHEC)
KEGG pathway eoh00020
Organism: Escherichia coli O103:H2 12009 (EHEC) (Prokaryotes > Bacteria > Enterobacteria > Escherichia)
Projected from a reference pathway through KEGG orthologs, so not all of it need apply to this organism.
Class: Metabolism > Carbohydrate metabolism

The citrate cycle (TCA cycle, Krebs cycle) is an important aerobic pathway for the final steps of the oxidation of carbohydrates and fatty acids. The cycle starts with acetyl-CoA, the activated form of acetate, derived from glycolysis and pyruvate oxidation for carbohydrates and from beta oxidation of fatty acids. The two-carbon acetyl group in acetyl-CoA is transferred to the four-carbon compound of oxaloacetate to form the six-carbon compound of citrate. In a series of reactions two carbons in citrate are oxidized to CO2 and the reaction pathway supplies NADH for use in the oxidative phosphorylation and other metabolic processes. The pathway also supplies important precursor metabolites including 2-oxoglutarate. At the end of the cycle the remaining four-carbon part is transformed back to oxaloacetate. According to the genome sequence data, many organisms seem to lack genes for the full cycle, but contain genes for specific segments.

Citrate cycle (TCA cycle, Krebs cycle) (module M00009, complete in this genome)
Step 1: Acetyl-CoA + Oxaloacetate <=> Citrate. Citrate + CoA <=> Acetyl-CoA + H2O + Oxaloacetate (R00351, EC 2.3.3.1). Catalysed by citrate synthase: gltA (ECO103_0714).
Step 2: Citrate <=> Isocitrate. Citrate <=> cis-Aconitate + H2O (R01325, EC 4.2.1.3). Catalysed by aconitate hydratase: acnA (ECO103_1439), ybhJ (ECO103_0759); aconitate hydratase 2 / 2-methylisocitrate dehydratase: acnB (ECO103_0118). Then: Isocitrate <=> cis-Aconitate + H2O (R01900, EC 4.2.1.3). Catalysed by aconitate hydratase: acnA, ybhJ; aconitate hydratase 2 / 2-methylisocitrate dehydratase: acnB. Alternatively: Citrate <=> Isocitrate (R01324, EC 4.2.1.3). Catalysed by aconitate hydratase: acnA, ybhJ; aconitate hydratase 2 / 2-methylisocitrate dehydratase: acnB.
Step 3: Isocitrate => 2-Oxoglutarate. Isocitrate + NADP+ <=> Oxalosuccinate + NADPH + H+ (R01899, EC 1.1.1.42). Catalysed by isocitrate dehydrogenase: icd (ECO103_1260). Then: Oxalosuccinate <=> 2-Oxoglutarate + CO2 (R00268, EC 1.1.1.42). Catalysed by isocitrate dehydrogenase: icd. Alternatively: Isocitrate + NADP+ <=> 2-Oxoglutarate + CO2 + NADPH + H+ (R00267, EC 1.1.1.42). Catalysed by isocitrate dehydrogenase: icd.
Step 4: 2-Oxoglutarate + Enzyme N6-(lipoyl)lysine => [Dihydrolipoyllysine-residue succinyltransferase] S-succinyldihydrolipoyllysine. 2-Oxoglutarate + Thiamin diphosphate <=> 3-Carboxy-1-hydroxypropyl-ThPP + CO2 (R00621, EC 1.2.4.2). Catalysed by 2-oxoglutarate dehydrogenase E1 component: sucA (ECO103_0719). Then: 3-Carboxy-1-hydroxypropyl-ThPP + Enzyme N6-(lipoyl)lysine <=> [Dihydrolipoyllysine-residue succinyltransferase] S-succinyldihydrolipoyllysine + Thiamin diphosphate (R03316, EC 1.2.4.2). Catalysed by 2-oxoglutarate dehydrogenase E1 component: sucA. Alternatively: 2-Oxoglutarate + Enzyme N6-(lipoyl)lysine <=> [Dihydrolipoyllysine-residue succinyltransferase] S-succinyldihydrolipoyllysine + CO2 (R01700, EC 1.2.4.2). Catalysed by 2-oxoglutarate dehydrogenase E1 component: sucA.
Step 5: [Dihydrolipoyllysine-residue succinyltransferase] S-succinyldihydrolipoyllysine <=> Succinyl-CoA + Enzyme N6-(dihydrolipoyl)lysine. Succinyl-CoA + Enzyme N6-(dihydrolipoyl)lysine <=> CoA + [Dihydrolipoyllysine-residue succinyltransferase] S-succinyldihydrolipoyllysine (R02570, EC 2.3.1.61). Catalysed by 2-oxoglutarate dehydrogenase E2 component (dihydrolipoamide succinyltransferase): sucB (ECO103_0720).
Step 6: Enzyme N6-(dihydrolipoyl)lysine <=> Enzyme N6-(lipoyl)lysine. Enzyme N6-(dihydrolipoyl)lysine + NAD+ <=> Enzyme N6-(lipoyl)lysine + NADH + H+ (R07618, EC 1.8.1.4). Catalysed by dihydrolipoyl dehydrogenase: lpd (ECO103_0116).
Step 7: Succinyl-CoA <=> Succinate. ATP + Succinate + CoA <=> ADP + Orthophosphate + Succinyl-CoA (R00405, EC 6.2.1.5). Catalysed by succinyl-CoA synthetase alpha subunit: sucD (ECO103_0722); succinyl-CoA synthetase beta subunit: sucC (ECO103_0721).
Step 8: Succinate <=> Fumarate. Quinone + Succinate <=> Hydroquinone + Fumarate (R02164, EC 1.3.5.1). Catalysed by succinate dehydrogenase flavoprotein subunit: sdhA (ECO103_0717); succinate dehydrogenase iron-sulfur subunit: sdhB (ECO103_0718); succinate dehydrogenase cytochrome b subunit: sdhC (ECO103_0715); succinate dehydrogenase membrane anchor subunit: sdhD (ECO103_0716); succinate dehydrogenase flavoprotein subunit: frdA (ECO103_4952); succinate dehydrogenase iron-sulfur subunit: frdB (ECO103_4951); succinate dehydrogenase subunit C: frdC (ECO103_4950); succinate dehydrogenase subunit D: frdD (ECO103_4949).
Step 9: Fumarate <=> (S)-Malate. (S)-Malate <=> Fumarate + H2O (R01082, EC 4.2.1.2). Catalysed by fumarate hydratase D: ydhZ (ECO103_1818); fumarate hydratase, class I: fumA (ECO103_1752), fumB (ECO103_4874); fumarate hydratase, class II: fumC (ECO103_1751); fumarate hydratase E: yggD (ECO103_3509).
Step 10: (S)-Malate => Oxaloacetate. (S)-Malate + NAD+ <=> Oxaloacetate + NADH + H+ (R00342, EC 1.1.1.37). Catalysed by malate dehydrogenase: mdh (ECO103_3977). Alternatively: (S)-Malate + Quinone <=> Oxaloacetate + Hydroquinone (R00361, EC 1.1.5.4). Catalysed by malate dehydrogenase (quinone): mqo (ECO103_2686).

Pyruvate oxidation, pyruvate => acetyl-CoA (module M00307, complete in this genome)
Step 1: Pyruvate + Thiamin diphosphate => 2-(alpha-Hydroxyethyl)thiamine diphosphate. Pyruvate + Thiamin diphosphate <=> 2-(alpha-Hydroxyethyl)thiamine diphosphate + CO2 (R00014, EC 1.2.4.1). Catalysed by pyruvate dehydrogenase E1 component: aceE (ECO103_0114).
Step 2: 2-(alpha-Hydroxyethyl)thiamine diphosphate + Enzyme N6-(lipoyl)lysine <=> [Dihydrolipoyllysine-residue acetyltransferase] S-acetyldihydrolipoyllysine + Thiamin diphosphate (R03270, EC 1.2.4.1). Catalysed by pyruvate dehydrogenase E1 component: aceE.
Step 3: [Dihydrolipoyllysine-residue acetyltransferase] S-acetyldihydrolipoyllysine <=> Acetyl-CoA + Enzyme N6-(dihydrolipoyl)lysine. Acetyl-CoA + Enzyme N6-(dihydrolipoyl)lysine <=> CoA + [Dihydrolipoyllysine-residue acetyltransferase] S-acetyldihydrolipoyllysine (R02569, EC 2.3.1.12). Catalysed by pyruvate dehydrogenase E2 component (dihydrolipoyllysine-residue acetyltransferase): aceF (ECO103_0115).
* Alternative to steps 1-3: Pyruvate => Acetyl-CoA. Pyruvate + CoA + NAD+ <=> Acetyl-CoA + CO2 + NADH + H+ (R00209, EC 1.2.1.104). Catalysed by pyruvate dehydrogenase E1 component: aceE; dihydrolipoyl dehydrogenase: lpd; pyruvate dehydrogenase E2 component (dihydrolipoyllysine-residue acetyltransferase): aceF. Alternatively: 2 Reduced ferredoxin + Acetyl-CoA + CO2 + 2 H+ <=> 2 Oxidized ferredoxin + Pyruvate + CoA (R01196, EC 1.2.7.1). Catalysed by pyruvate-ferredoxin/flavodoxin oxidoreductase: ydbK (ECO103_1513). Alternatively: Pyruvate + CoA + Oxidized flavodoxin <=> Acetyl-CoA + CO2 + Reduced flavodoxin (R10866, EC 1.2.8.1). Catalysed by pyruvate-ferredoxin/flavodoxin oxidoreductase: ydbK.
Step 4: Enzyme N6-(dihydrolipoyl)lysine <=> Enzyme N6-(lipoyl)lysine. Reaction R07618 (lpd), as in step 6 of module M00009.

Further reactions
* Oxaloacetate => Phosphoenolpyruvate. ATP + Oxaloacetate <=> ADP + Phosphoenolpyruvate + CO2 (R00341, EC 4.1.1.49). Catalysed by phosphoenolpyruvate carboxykinase (ATP): pck (ECO103_4121).

Modules complete in this genome
* Citrate cycle, first carbon oxidation, oxaloacetate => 2-oxoglutarate (M00010)
* Citrate cycle, second carbon oxidation, 2-oxoglutarate => oxaloacetate (M00011)
* Gluconeogenesis, oxaloacetate => fructose-6P (M00003)
* Citrate cycle (TCA cycle, Krebs cycle) (M00009)
* Pyruvate oxidation, pyruvate => acetyl-CoA (M00307)
* Methylcitrate cycle (M00982)
